One subsystem of E. coli iJR904 (bioasp/meneco-pp), a genome-scale metabolic model of an organism or community that the file does not name: 211 reactions.
The model file names no subsystems; reactions are grouped by the subsystem or pathway that their identifiers have in BiGG, VMH, KEGG or MetaCyc, so a group may be only a fragment of its pathway.

reaction | equation | compartment | EC | gene rule | PMID
(R)-Propane-1,2-diol transport via diffusion (extracellular to periplasm) | (R)-Propane-1,2-diol [extraorganism] ⇌ (R)-Propane-1,2-diol [periplasm] | several | - | - | -
(S)-Propane-1,2-diol transport via diffusion (extracellular to periplasm) | (S)-Propane-1,2-diol [extraorganism] ⇌ (S)-Propane-1,2-diol [periplasm] | several | - | - | -
23cCMP transport via diffusion (extracellular to periplasm) | 2',3'-Cyclic CMP [extraorganism] ⇌ 2',3'-Cyclic CMP [periplasm] | several | - | - | -
23cGMP transport via diffusion (extracellular to periplasm) | 2',3'-Cyclic GMP [extraorganism] ⇌ 2',3'-Cyclic GMP [periplasm] | several | - | - | -
2,3-diaminopropionate transport via diffusion | 2,3-diaminopropionate [extraorganism] ⇌ 2,3-diaminopropionate [periplasm] | several | - | - | -
Meso-2,6-Diaminoheptanedioate transport via diffusion (extracellular to periplasm) | Meso-2,6-Diaminoheptanedioate [extraorganism] ⇌ Meso-2,6-Diaminoheptanedioate [periplasm] | several | - | - | -
Dihydroxyphenylacetaldehyde transport via diffusion (extracellular to periplasm) | 3,4-Dihydroxyphenylacetaldehyde [extraorganism] ⇌ 3,4-Dihydroxyphenylacetaldehyde [periplasm] | several | - | - | -
3AMP transport via diffusion (extracellular to periplasm) | 3 AMP C10H12N5O7P [extraorganism] ⇌ 3 AMP C10H12N5O7P [periplasm] | several | - | - | -
3GMP transport via diffusion (extracellular to periplasm) | Guanosine 3 phosphate C10H12N5O8P [extraorganism] ⇌ Guanosine 3 phosphate C10H12N5O8P [periplasm] | several | - | - | -
LalaDgluMdap (tripeptide) transport via diffusion (extracellular to periplasm) | L-alanine-D-glutamate-meso-2,6-diaminoheptanedioate [extraorganism] ⇌ L-alanine-D-glutamate-meso-2,6-diaminoheptanedioate [periplasm] | several | - | - | -
3UMP transport via diffusion (extracellular to periplasm) | 3 UMP C9H11N2O9P [extraorganism] ⇌ 3 UMP C9H11N2O9P [periplasm] | several | - | - | -
LalaDgluMdapDala (pentapeptide) transport via diffusion (extracellular to periplasm) | L-alanine-D-glutamate-meso-2,6-diaminoheptanedioate-D-alanine [extraorganism] ⇌ L-alanine-D-glutamate-meso-2,6-diaminoheptanedioate-D-alanine [periplasm] | several | - | - | -
5-Dehydro-D-gluconate transport via diffusion (extracellular to periplasm) | 5-Dehydro-D-gluconate [extraorganism] ⇌ 5-Dehydro-D-gluconate [periplasm] | several | - | - | -
4-aminobutyrate transport via diffusion (extracellular to periplasm) | 4-Aminobutanoate [extraorganism] ⇌ 4-Aminobutanoate [periplasm] | several | - | - | -
Acetaldehyde transport via diffusion (extracellular to periplasm) | Acetaldehyde [extraorganism] ⇌ Acetaldehyde [periplasm] | several | - | - | -
N-acetyl-D-galactosamine 1-phosphate transport via diffusion (extracellular to periplasm) | N-Acetyl-D-galactosamine 1-phosphate [extraorganism] ⇌ N-Acetyl-D-galactosamine 1-phosphate [periplasm] | several | - | - | -
N-acetyl-D-galactosamine transport via diffusion (extracellular to periplasm) | N-Acetyl-D-galactosamine [extraorganism] ⇌ N-Acetyl-D-galactosamine [periplasm] | several | - | - | -
N-acetyl-D-glucosamine 1-phosphate transport via diffusion (extracellular to periplasm) | N-Acetyl-D-glucosamine 1-phosphate [extraorganism] ⇌ N-Acetyl-D-glucosamine 1-phosphate [periplasm] | several | - | - | -
N-Acetyl-D-glucosamine transport via diffusion (extracellular to periplasm) | N-Acetyl-D-glucosamine [extraorganism] ⇌ N-Acetyl-D-glucosamine [periplasm] | several | - | - | -
N-acetyl-D-mannosamine transport via diffusion (extracellular to periplasm) | N-Acetyl-D-mannosamine [extraorganism] ⇌ N-Acetyl-D-mannosamine [periplasm] | several | - | - | -
N-acetylmuramate transport via diffusion (extracellular to periplasm) | N-Acetylmuramate [extraorganism] → N-Acetylmuramate [periplasm] | several | - | - | -
Acetate transport via diffusion (extracellular to periplasm) | Acetate [extraorganism] ⇌ Acetate [periplasm] | several | - | - | -
Adenine transport via diffusion (extracellular to periplasm) | Adenine [extraorganism] ⇌ Adenine [periplasm] | several | - | - | -
Agmatine transport via diffusion (extracellular to periplasm) | Agmatine [extraorganism] ⇌ Agmatine [periplasm] | several | - | - | -
Alpha-ketoglutarate transport via diffusion (extracellular to periplasm) | 2-Oxoglutarate [extraorganism] ⇌ 2-Oxoglutarate [periplasm] | several | - | - | -
L-alanine transport via diffusion (extracellular to periplasm) | ala-L [extraorganism] ⇌ ala-L [periplasm] | several | - | - | -
Allantoin transport via diffusion (extracellular to periplasm) | Allantoin [extraorganism] ⇌ Allantoin [periplasm] | several | - | - | -
Allose transport via diffusion (extracellular to periplasm) | all-D [extraorganism] ⇌ all-D [periplasm] | several | - | - | -
AMP transport via diffusion (extracellular to periplasm) | AMP C10H12N5O7P [extraorganism] ⇌ AMP C10H12N5O7P [periplasm] | several | - | - | -
GlcNAc-anhMurNAc transport via diffusion (extracellular to periplasm) | N-Acetyl-D-glucosamine(anhydrous)N-Acetylmuramic acid [extraorganism] ⇌ N-Acetyl-D-glucosamine(anhydrous)N-Acetylmuramic acid [periplasm] | several | - | - | -
L-arabinose transport via diffusion (extracellular to periplasm) | arab-L [extraorganism] ⇌ arab-L [periplasm] | several | - | - | -
L-arginine transport via diffusion (extracellular to periplasm) | arg-L [extraorganism] ⇌ arg-L [periplasm] | several | - | - | -
L-ascorbate transport via diffusion (extracellular to periplasm) | ascb-L [extraorganism] ⇌ ascb-L [periplasm] | several | - | - | -
L-asparagine transport via diffusion (extracellular to periplasm) | asn-L [extraorganism] ⇌ asn-L [periplasm] | several | - | - | -
Arsenite transport via diffusion (extracellular to periplasm) | Arsenite [extraorganism] ⇌ Arsenite [periplasm] | several | - | - | -
L-aspartate transport via diffusion (extracellular to periplasm) | asp-L [extraorganism] ⇌ asp-L [periplasm] | several | - | - | -
Beta-alanine transport via diffusion (extracellular to periplasm) | ala-B [extraorganism] ⇌ ala-B [periplasm] | several | - | - | -
Butanesulfonate transport via diffusion (extracellular to periplasm) | Butanesulfonate [extraorganism] ⇌ Butanesulfonate [periplasm] | several | - | - | -
Butyrate transport via diffusion (extracellular to periplasm) | Butyrate (n-C4:0) [extraorganism] ⇌ Butyrate (n-C4:0) [periplasm] | several | - | - | -
Calcium (Ca+2) transport via diffusion (extracellular to periplasm) | Calcium [extraorganism] ⇌ Calcium [periplasm] | several | 3.6.3.8 | - | -
Cadmium (Cd+2) transport via diffusion (extracellular to periplasm) | Cadmium [extraorganism] ⇌ Cadmium [periplasm] | several | - | - | -
L-Cysteinylglycine transport via diffusion (extracellular to periplasm) | Cys Gly C5H10N2O3S [extraorganism] ⇌ Cys Gly C5H10N2O3S [periplasm] | several | - | - | -
Choline transport via diffusion (extracellular to periplasm) | Choline C5H14NO [extraorganism] ⇌ Choline C5H14NO [periplasm] | several | - | - | -
Citrate transport via diffusion (extracellular to periplasm) | Citrate [extraorganism] ⇌ Citrate [periplasm] | several | - | - | -
Chloride (Cl-1) transport via diffusion (extracellular to periplasm) | Chloride [extraorganism] ⇌ Chloride [periplasm] | several | - | - | -
CMP transport via diffusion (extracellular to periplasm) | CMP C9H12N3O8P [extraorganism] ⇌ CMP C9H12N3O8P [periplasm] | several | - | - | -
CO2 transport via diffusion (extracellular to periplasm) | CO2 [extraorganism] ⇌ CO2 [periplasm] | several | - | - | -
L-carnitine transport via diffusion (extracellular to periplasm) | L-Carnitine [extraorganism] ⇌ L-Carnitine [periplasm] | several | - | - | -
Cytosine transport via diffusion (extracellular to periplasm) | Cytosine [extraorganism] ⇌ Cytosine [periplasm] | several | - | - | -
Copper (Cu+2) transport via diffusion (extracellular to periplasm) | Copper [extraorganism] ⇌ Copper [periplasm] | several | - | - | -
Copper (Cu+1) transport via diffusion (extracellular to periplasm) | Cu+ [extraorganism] ⇌ Cu+ [periplasm] | several | - | - | -
Cyanide transport via diffusion (extracellular to periplasm) | Hydrogen cyanide [extraorganism] ⇌ Hydrogen cyanide [periplasm] | several | - | - | -
Cyanate transport via diffusion (extracellular to periplasm) | Cyanate [extraorganism] ⇌ Cyanate [periplasm] | several | - | - | -
D-cysteine transport via diffusion (extracellular to periplasm) | cys-D [extraorganism] ⇌ cys-D [periplasm] | several | - | - | -
L-cysteine transport via diffusion (extracellular to periplasm) | cys-L [extraorganism] ⇌ cys-L [periplasm] | several | - | - | -
Cytidine transport via diffusion (extracellular to periplasm) | Cytidine [extraorganism] ⇌ Cytidine [periplasm] | several | - | - | -
D-Alanine transport via diffusion (extracellular to periplasm) | ala-D [extraorganism] ⇌ ala-D [periplasm] | several | - | - | -
DAMP transport via diffusion (extracellular to periplasm) | DAMP C10H12N5O6P [extraorganism] ⇌ DAMP C10H12N5O6P [periplasm] | several | - | - | -
DCMP transport via diffusion (extracellular to periplasm) | DCMP C9H12N3O7P [extraorganism] ⇌ DCMP C9H12N3O7P [periplasm] | several | - | - | -
2-dehydro-3-deoxy-D-gluconate transport via diffusion (extracellular to periplasm) | 2-Dehydro-3-deoxy-D-gluconate [extraorganism] ⇌ 2-Dehydro-3-deoxy-D-gluconate [periplasm] | several | - | - | -
DGMP transport via diffusion (extracellular to periplasm) | DGMP C10H12N5O7P [extraorganism] ⇌ DGMP C10H12N5O7P [periplasm] | several | - | - | -
Deoxyguanosine transport via diffusion (extracellular to periplasm) | Deoxyguanosine [extraorganism] ⇌ Deoxyguanosine [periplasm] | several | - | - | -
Dihydroxyacetone transport via diffusion (extracellular to periplasm) | Dihydroxyacetone [extraorganism] ⇌ Dihydroxyacetone [periplasm] | several | - | - | -
DIMP transport via diffusion (extracellular to periplasm) | DIMP C10H12N4O7P [extraorganism] ⇌ DIMP C10H12N4O7P [periplasm] | several | - | - | -
Deoxyinosine transport via diffusion (extracellular to periplasm) | Deoxyinosine [extraorganism] ⇌ Deoxyinosine [periplasm] | several | - | - | -
Dimethyl sulfide transport via diffusion (extracellular to periplasm) | Dimethyl sulfide [extraorganism] ⇌ Dimethyl sulfide [periplasm] | several | - | - | -
Dopamine transport via diffusion (extracellular to periplasm) | Dopamine [extraorganism] ⇌ Dopamine [periplasm] | several | - | - | -
D-serine transport via diffusion (extracellular to periplasm) | ser-D [extraorganism] ⇌ ser-D [periplasm] | several | - | - | -
DTMP transport via diffusion (extracellular to periplasm) | DTMP C10H13N2O8P [extraorganism] ⇌ DTMP C10H13N2O8P [periplasm] | several | - | - | -
DUMP transport via diffusion (extracellular to periplasm) | DUMP C9H11N2O8P [extraorganism] ⇌ DUMP C9H11N2O8P [periplasm] | several | - | - | -
D-lactate transport via diffusion (extracellular to periplasm) | lac-D [extraorganism] ⇌ lac-D [periplasm] | several | - | - | -
Ethanolamine transport via diffusion (extracellular) | Ethanolamine [extraorganism] ⇌ Ethanolamine [periplasm] | several | - | - | -
Ethanesulfonate transport via diffusion (extracellular to periplasm) | Ethanesulfonate [extraorganism] ⇌ Ethanesulfonate [periplasm] | several | - | - | -
Ethanol transport via diffusion (extracellular to periplasm) | Ethanol [extraorganism] ⇌ Ethanol [periplasm] | several | - | - | -
Fructose 6-phosphate transport via diffusion (extracellular to periplasm) | D-Fructose 6-phosphate [extraorganism] ⇌ D-Fructose 6-phosphate [periplasm] | several | - | - | -
Formaldehyde transport via diffusion (extracellular to periplasm) | Formaldehyde [extraorganism] ⇌ Formaldehyde [periplasm] | several | - | - | -
Iron (II) transport via diffusion (extracellular to periplasm) | Fe2+ [extraorganism] ⇌ Fe2+ [periplasm] | several | - | - | -
Iron (III) transport via diffusion (extracellular to periplasm) | Iron (Fe3+) [extraorganism] ⇌ Iron (Fe3+) [periplasm] | several | - | - | -
Formate transport via diffusion (extracellular to periplasm) | Formate [extraorganism] ⇌ Formate [periplasm] | several | - | - | -
Fructoselysine transporter via diffusion (extracellular) | Fructoselysine [extraorganism] ⇌ Fructoselysine [periplasm] | several | - | - | -
D-fructuronate transport via diffusion (extracellular) | D-Fructuronate [extraorganism] ⇌ D-Fructuronate [periplasm] | several | - | - | -
L-fucose transport via diffusion (extracellular to periplasm) | fuc-L [extraorganism] ⇌ fuc-L [periplasm] | several | - | - | -
Fumarate transport via diffusion (extracellular to periplasm) | Fumarate [extraorganism] ⇌ Fumarate [periplasm] | several | - | - | -
D-glucose 1-phosphate transport via diffusion | D-Glucose 1-phosphate [extraorganism] ⇌ D-Glucose 1-phosphate [periplasm] | several | - | - | -
Glycero-3-phosphocholine transport via diffusion (extracellular to periplasm) | Sn-Glycero-3-phosphocholine [extraorganism] ⇌ Sn-Glycero-3-phosphocholine [periplasm] | several | - | - | -
Glycero-3-phosphoethanolamine transport via diffusion (extracellular to periplasm) | Sn-Glycero-3-phosphoethanolamine [extraorganism] ⇌ Sn-Glycero-3-phosphoethanolamine [periplasm] | several | - | - | -
Glycero-3-phospho-1-inositol transport via diffusion (extracellular to periplasm) | Sn-Glycero-3-phospho-1-inositol [extraorganism] ⇌ Sn-Glycero-3-phospho-1-inositol [periplasm] | several | - | - | -
Glycerophosphserine transport via diffusion (extracellular to periplasm) | Glycerophosphoserine [extraorganism] ⇌ Glycerophosphoserine [periplasm] | several | - | - | -
Glucose 6-phosphate transport via diffusion (extracellular to periplasm) | D-Glucose 6-phosphate [extraorganism] ⇌ D-Glucose 6-phosphate [periplasm] | several | - | - | -
D-galactose 1-phosphate transport via diffusion (extracellular to periplasm) | Alpha-D-Galactose 1-phosphate [extraorganism] ⇌ Alpha-D-Galactose 1-phosphate [periplasm] | several | - | - | -
Beta D-galactose transport via diffusion (extracellular to periplasm) | gal-bD [extraorganism] ⇌ gal-bD [periplasm] | several | - | - | -
L-galactonate transport via diffusion (extracellular to periplasm) | galctn-L [extraorganism] ⇌ galctn-L [periplasm] | several | - | - | -
D-galactonate transport via diffusion (extracellular to periplasm) | galctn-D [extraorganism] ⇌ galctn-D [periplasm] | several | - | - | -
D-galactarte transport via diffusion (extracellular to periplasm) | galct-D [extraorganism] ⇌ galct-D [periplasm] | several | - | - | -
D-galacturonate transport via diffusion (extracellular to periplasm) | D-Galacturonate [extraorganism] ⇌ D-Galacturonate [periplasm] | several | - | - | -
D-galactose transport via diffusion (extracellular to periplasm) | D-Galactose [extraorganism] ⇌ D-Galactose [periplasm] | several | - | - | -
D-glucosamine 6-phosphate transport via diffusion (extracellular to periplasm) | D-Glucosamine 6-phosphate [extraorganism] ⇌ D-Glucosamine 6-phosphate [periplasm] | several | - | - | -
D-glucosamine transport via diffusion (extracellular to periplasm) | D-Glucosamine [extraorganism] ⇌ D-Glucosamine [periplasm] | several | - | - | -
GDP transport via diffusion (extracellular to periplasm) | GDP C10H12N5O11P2 [extraorganism] ⇌ GDP C10H12N5O11P2 [periplasm] | several | - | - | -
D-gluconate transport via diffusion (extracellular to periplasm) | D-Gluconate [extraorganism] ⇌ D-Gluconate [periplasm] | several | - | - | -
D-glucarate transport via diffusion (extracellular to periplasm) | D-Glucarate [extraorganism] ⇌ D-Glucarate [periplasm] | several | - | - | -
D-glucuronate 1-phosphate transport via diffusion (extracellular to periplasm) | D-Glucuronate 1-phosphate [extraorganism] ⇌ D-Glucuronate 1-phosphate [periplasm] | several | - | - | -
D-glucuronat transport via diffusion (extracellular to periplasm) | D-Glucuronate [extraorganism] ⇌ D-Glucuronate [periplasm] | several | - | - | -
L-glutamine transport via diffusion (extracellular to periplasm) | gln-L [extraorganism] ⇌ gln-L [periplasm] | several | - | - | -
L-glutamate transport via diffusion (extracellular to periplasm) | glu-L [extraorganism] ⇌ glu-L [periplasm] | several | - | - | -
Glyceraldehyde transport via diffusion (extracellular to periplasm) | D-Glyceraldehyde [extraorganism] ⇌ D-Glyceraldehyde [periplasm] | several | - | - | -
D-glycerate transport via diffusion (extracellular to periplasm) | (R)-Glycerate [extraorganism] ⇌ (R)-Glycerate [periplasm] | several | - | - | -
Glycolate transport via diffusion (extracellular to periplasm) | Glycolate C2H3O3 [extraorganism] ⇌ Glycolate C2H3O3 [periplasm] | several | - | - | -
Glycine transport via diffusion (extracellular to periplasm) | Glycine [extraorganism] ⇌ Glycine [periplasm] | several | - | - | -
GMP transport via diffusion (extracellular to periplasm) | GMP C10H12N5O8P [extraorganism] ⇌ GMP C10H12N5O8P [periplasm] | several | - | - | -
Guanosine transport via diffusion (extracellular to periplasm) | Guanosine [extraorganism] ⇌ Guanosine [periplasm] | several | - | - | -
Glutathione (ox) transport via diffusion (extracellular to periplasm) | Oxidized glutathione [extraorganism] ⇌ Oxidized glutathione [periplasm] | several | - | - | -
Glutathione transport via diffusion (extracellular to periplasm) | Reduced glutathione [extraorganism] ⇌ Reduced glutathione [periplasm] | several | - | - | -
GTP transport via diffusion (extracellular to periplasm) | GTP C10H12N5O14P3 [extraorganism] ⇌ GTP C10H12N5O14P3 [periplasm] | several | - | - | -
Hydrogen peroxide transport via diffusion (external) | Hydrogen peroxide [extraorganism] ⇌ Hydrogen peroxide [periplasm] | several | - | - | -
H2O transport via diffusion (extracellular to periplasm) | H2O [extraorganism] ⇌ H2O [periplasm] | several | - | - | -
H2s transport via diffusion (extracellular to periplasm) | Hydrogen sulfide [extraorganism] ⇌ Hydrogen sulfide [periplasm] | several | - | - | -
Hydrogen transport via diffusion (extracellular to periplasm) | Hydrogen [extraorganism] ⇌ Hydrogen [periplasm] | several | - | - | -
3-hydroxycinnamic acid transport via diffusion (extracellular to periplasm) | 3-hydroxycinnamic acid [extraorganism] ⇌ 3-hydroxycinnamic acid [periplasm] | several | - | - | -
Mercury (Hg+2) transport via diffusion (extracellular to periplasm) | Mercury charged 2 Hg [extraorganism] ⇌ Mercury charged 2 Hg [periplasm] | several | - | - | -
L-histidine transport via diffusion (extracellular to periplasm) | his-L [extraorganism] ⇌ his-L [periplasm] | several | - | - | -
L-homoserine transport via diffusion (extracellular to periplasm) | hom-L [extraorganism] ⇌ hom-L [periplasm] | several | - | - | -
3-(3-hydroxyphenyl)propionate transport via diffusion (extracellular to periplasm) | 3-(3-hydroxy-phenyl)propionate [extraorganism] ⇌ 3-(3-hydroxy-phenyl)propionate [periplasm] | several | - | - | -
Hexanoate transport via diffusion (extracellular to periplasm) | Hexanoate (n-C6:0) [extraorganism] ⇌ Hexanoate (n-C6:0) [periplasm] | several | - | - | -
L-idonate transport via diffusion (extracellular to periplasm) | idon-L [extraorganism] ⇌ idon-L [periplasm] | several | - | - | -
L-isoleucine transport via diffusion (extracellular to periplasm) | ile-L [extraorganism] ⇌ ile-L [periplasm] | several | - | - | -
IMP transport via diffusion (extracellular to periplasm) | IMP C10H11N4O8P [extraorganism] ⇌ IMP C10H11N4O8P [periplasm] | several | - | - | -
Indole transport via diffusion (extracellular to periplasm) | Indole [extraorganism] ⇌ Indole [periplasm] | several | - | - | -
Inositol transport via diffusion (extracellular to periplasm) | Myo-Inositol [extraorganism] ⇌ Myo-Inositol [periplasm] | several | - | - | -
Isethionate transport via diffusion (extracellular to periplasm) | Isethionic acid [extraorganism] ⇌ Isethionic acid [periplasm] | several | - | - | -
Potassium transport via diffusion (extracellular to periplasm) | Potassium [extraorganism] ⇌ Potassium [periplasm] | several | - | - | -
Lactose transport via diffusion (extracellular to periplasm) | Lactose C12H22O11 [extraorganism] ⇌ Lactose C12H22O11 [periplasm] | several | - | - | -
L-leucine transport via diffusion (extracellular to periplasm) | leu-L [extraorganism] ⇌ leu-L [periplasm] | several | - | - | -
L-Lyxose transport via diffusion (extracellular to periplasm) | lyx-L [extraorganism] ⇌ lyx-L [periplasm] | several | - | - | -
L-lactate transport via diffusion (extracellular to periplasm) | lac-L [extraorganism] ⇌ lac-L [periplasm] | several | - | - | -
D-Malate transport via diffusion (extracellular to periplasm) | mal-D [extraorganism] ⇌ mal-D [periplasm] | several | - | - | -
Malate transport via diffusion (extracellular to periplasm) | mal-L [extraorganism] ⇌ mal-L [periplasm] | several | - | - | -
Mannose 6-phosphate transport via diffusion (extracellular to periplasm) | D-Mannose 6-phosphate [extraorganism] ⇌ D-Mannose 6-phosphate [periplasm] | several | - | - | -
2-O-alpha-mannosyl-D-glycerate transport via diffusion (extracellular to periplasm) | 2(alpha-D-Mannosyl)-D-glycerate [extraorganism] ⇌ 2(alpha-D-Mannosyl)-D-glycerate [periplasm] | several | - | - | -
D-mannose transport via diffusion (extracellular to periplasm) | D-Mannose [extraorganism] ⇌ D-Mannose [periplasm] | several | - | - | -
Melibiose transport via diffusion (extracellular to periplasm) | Melibiose C12H22O11 [extraorganism] ⇌ Melibiose C12H22O11 [periplasm] | several | - | - | -
D-methionine transport via diffusion (extracellular to periplasm) | met-D [extraorganism] ⇌ met-D [periplasm] | several | - | - | -
L-methionine S-oxide diffusion (extracellular) | metsox-S-L [extraorganism] ⇌ metsox-S-L [periplasm] | several | - | - | -
L-methionine R-oxide diffusion (extracellular) | metsox-R-L [extraorganism] ⇌ metsox-R-L [periplasm] | several | - | - | -
L-methionine transport via diffusion (extracellular to periplasm) | met-L [extraorganism] ⇌ met-L [periplasm] | several | - | - | -
Magnesium (Mg+2) transport via diffusion (extracellular to periplasm) | Magnesium [extraorganism] ⇌ Magnesium [periplasm] | several | - | - | -
S-methyl-L-methionine transport via diffusion (extracellular to periplasm) | S-Methyl-L-methionine [extraorganism] ⇌ S-Methyl-L-methionine [periplasm] | several | - | - | -
Manganese (Mn+2) transport via diffusion (extracellular to periplasm) | Manganese [extraorganism] ⇌ Manganese [periplasm] | several | - | - | -
Methanesulfonate transport via diffusion (extracellular to periplasm) | Methanesulfonate [extraorganism] ⇌ Methanesulfonate [periplasm] | several | - | - | -
Nitrious oxide transport via diffusion (extracellular to periplasm) | Nitrous oxide [extraorganism] ⇌ Nitrous oxide [periplasm] | several | - | - | -
Nicotinic acid transport via diffusion (extracellular to periplasm) | Nicotinate [extraorganism] ⇌ Nicotinate [periplasm] | several | - | - | -
Sodium transport via diffusion (extracellular to periplasm) | Sodium [extraorganism] ⇌ Sodium [periplasm] | several | - | - | -
Ammonia transport via diffusion (extracellular to periplasm) | Ammonium [extraorganism] ⇌ Ammonium [periplasm] | several | - | - | -
Nickel transport via diffusion (extracellular to periplasm) | Nickel [extraorganism] ⇌ Nickel [periplasm] | several | - | - | -
NMN transport via diffusion (extracellular to periplasm) | NMN C11H14N2O8P [extraorganism] ⇌ NMN C11H14N2O8P [periplasm] | several | - | - | -
Nitrite transport via diffusion (extracellular to periplasm) | Nitrite [extraorganism] ⇌ Nitrite [periplasm] | several | - | - | -
Nitric oxide transport via diffusion (extracellular to periplasm) | Nitric oxide [extraorganism] ⇌ Nitric oxide [periplasm] | several | - | - | -
Superoxide anion transport via diffusion (extracellular to periplasm) | Superoxide anion [extraorganism] ⇌ Superoxide anion [periplasm] | several | - | - | -
Ornithine transport via diffusion (extracellular to periplasm) | Ornithine [extraorganism] ⇌ Ornithine [periplasm] | several | - | - | -
Orotate transport via diffusion (extracellular to periplasm) | Orotate C5H3N2O4 [extraorganism] ⇌ Orotate C5H3N2O4 [periplasm] | several | - | - | -
Phenethylacetaldehyde transport via diffusion (extracellular to periplasm) | Phenylacetaldehyde [extraorganism] ⇌ Phenylacetaldehyde [periplasm] | several | - | - | -
Phenethylamine transport via diffusion (extracellular to periplasm) | Phenethylamine [extraorganism] ⇌ Phenethylamine [periplasm] | several | - | - | -
L-phenylalanine transport via diffusion (extracellular to periplasm) | phe-L [extraorganism] ⇌ phe-L [periplasm] | several | - | - | -
Pantothenate transport via diffusion (extracellular to periplasm) | (R)-Pantothenate [extraorganism] ⇌ (R)-Pantothenate [periplasm] | several | - | - | -
Propanal transport via diffusion (extracellular to periplasm) | Propanal [extraorganism] ⇌ Propanal [periplasm] | several | - | - | -
Propionate transport via diffusion | Propionate (n-C3:0) [extraorganism] ⇌ Propionate (n-C3:0) [periplasm] | several | - | - | -
3-phenylpropionate transport via diffusion (extracellular to periplasm) | Phenylpropanoate [extraorganism] ⇌ Phenylpropanoate [periplasm] | several | - | - | -
L-Prolinylglycine transport via diffusion (extracellular to periplasm) | L-Prolinylglycine [extraorganism] ⇌ L-Prolinylglycine [periplasm] | several | - | - | -
Psicoselysine transporter via diffusion (extracellular) | Psicoselysine [extraorganism] ⇌ Psicoselysine [periplasm] | several | - | - | -
Phospho-L-serine transport via diffusion (extracellular to periplasm) | pser-L [extraorganism] ⇌ pser-L [periplasm] | several | - | - | -
Pyruvate transport via diffusion (extracellular to periplasm) | Pyruvate [extraorganism] ⇌ Pyruvate [periplasm] | several | - | - | -
Ribose 5-phosphate transport via diffusion (extracellular to periplasm) | Alpha-D-Ribose 5-phosphate [extraorganism] ⇌ Alpha-D-Ribose 5-phosphate [periplasm] | several | - | - | -
Ribose transport via diffusion (extracellular to periplasm) | rib-D [extraorganism] ⇌ rib-D [periplasm] | several | - | - | -
L-rhamnose transport via diffusion (extracellular to periplasm) | L-Rhamnose [extraorganism] ⇌ L-Rhamnose [periplasm] | several | - | - | -
L-serine transport via diffusion (extracellular to periplasm) | ser-L [extraorganism] ⇌ ser-L [periplasm] | several | - | - | -
Shikimate transport via diffusion (extracellular to periplasm) | Shikimate [extraorganism] ⇌ Shikimate [periplasm] | several | - | - | -
SO2 transport via diffusion (extracellular to periplasm) | Sulfur dioxide [extraorganism] ⇌ Sulfur dioxide [periplasm] | several | - | - | -
Sulfite transport via diffusion (extracellular to periplasm) | Sulfite [extraorganism] ⇌ Sulfite [periplasm] | several | - | - | -
Sulfate transport via diffusion (extracellular to periplasm) | Sulfate [extraorganism] ⇌ Sulfate [periplasm] | several | - | - | -
Spermidine transport via diffusion (extracellular to periplasm) | Spermidine [extraorganism] ⇌ Spermidine [periplasm] | several | - | - | -
Succinate transport via diffusion (extracellular to periplasm) | Succinate [extraorganism] ⇌ Succinate [periplasm] | several | - | - | -
Sucrose transport transport via diffusion (extracellular to periplasm) | Sucrose C12H22O11 [extraorganism] ⇌ Sucrose C12H22O11 [periplasm] | several | - | - | -
Sulfoaceate transport via diffusion (extracellular to periplasm) | Sulfoacetate [extraorganism] ⇌ Sulfoacetate [periplasm] | several | - | - | -
Tartrate transport via diffusion (extracellular to periplasm) | tartr-L [extraorganism] ⇌ tartr-L [periplasm] | several | - | - | -
Taurine transport via diffusion (extracellular to periplasm) | Taurine C2H7NO3S [extraorganism] ⇌ Taurine C2H7NO3S [periplasm] | several | - | - | -
Thiocyanate transport via diffusion (extracellular to periplasm) | Thiocyanate [extraorganism] ⇌ Thiocyanate [periplasm] | several | - | - | -
Thymidine transport via diffusion (extracellular to periplasm) | Thymidine C10H14N2O5 [extraorganism] ⇌ Thymidine C10H14N2O5 [periplasm] | several | - | - | -
Thiamine transport via diffusion (extracellular to periplasm) | Thiamin [extraorganism] ⇌ Thiamin [periplasm] | several | - | - | -
Phospho-L-threonine transport via diffusion (extracellular to periplasm) | L-Threonine O-3-phosphate [extraorganism] ⇌ L-Threonine O-3-phosphate [periplasm] | several | - | - | -
L-threonine transport via diffusion (extracellular to periplasm) | thr-L [extraorganism] ⇌ thr-L [periplasm] | several | - | - | -
Thymine transport via diffusion (extracellular to periplasm) | Thymine C5H6N2O2 [extraorganism] ⇌ Thymine C5H6N2O2 [periplasm] | several | - | - | -
Trimethylamine N-oxide transport via diffusion (extracellular to periplasm) | Trimethylamine N-oxide [extraorganism] ⇌ Trimethylamine N-oxide [periplasm] | several | - | - | -
Trehalose transport via diffusion (extracellular to periplasm) | Trehalose [extraorganism] ⇌ Trehalose [periplasm] | several | - | - | -
L-tryptophan transport via diffusion (extracellular to periplasm) | trp-L [extraorganism] ⇌ trp-L [periplasm] | several | - | - | -
Tyramine transport via diffusion (extracellular to periplasm) | Tyramine [extraorganism] ⇌ Tyramine [periplasm] | several | - | - | -
Phopho-L-tyrosine transport via diffusion (extracellular to periplasm) | Phosphotyrosine [extraorganism] ⇌ Phosphotyrosine [periplasm] | several | - | - | -
UDP-N-acetyl-D-glucosamine transport via diffusion (extracellular to periplasm) | UDP-N-acetyl-D-glucosamine [extraorganism] ⇌ UDP-N-acetyl-D-glucosamine [periplasm] | several | - | - | -
UDP-N-acetyl-D-galactosamine transport via diffusion (extracellular to periplasm) | UDP-N-acetyl-D-galactosamine [extraorganism] ⇌ UDP-N-acetyl-D-galactosamine [periplasm] | several | - | - | -
UDPgalactose transport via diffusion (extracellular to periplasm) | UDPgalactose [extraorganism] ⇌ UDPgalactose [periplasm] | several | - | - | -
UDP-D-glucuronate transport via diffusion (extracellular to periplasm) | UDP-D-glucuronate [extraorganism] ⇌ UDP-D-glucuronate [periplasm] | several | - | - | -
UDPglucose transport via diffusion (extracellular to periplasm) | UDPglucose [extraorganism] ⇌ UDPglucose [periplasm] | several | - | - | -
UMP transport via diffusion (extracellular to periplasm) | UMP C9H11N2O9P [extraorganism] ⇌ UMP C9H11N2O9P [periplasm] | several | - | - | -
Uracil transport via diffusion (extracellular to periplasm) | Uracil [extraorganism] ⇌ Uracil [periplasm] | several | - | - | -
Urea transport via diffusion (extracellular to periplasm) | Urea CH4N2O [extraorganism] ⇌ Urea CH4N2O [periplasm] | several | - | - | -
L-valine transport via diffusion (extracellular to periplasm) | val-L [extraorganism] ⇌ val-L [periplasm] | several | - | - | -
Xanthine transport via diffusion (extracellular to periplasm) | Xanthine [extraorganism] ⇌ Xanthine [periplasm] | several | - | - | -
XMP transport via diffusion (extracellular to periplasm) | Xanthosine 5'-phosphate [extraorganism] ⇌ Xanthosine 5'-phosphate [periplasm] | several | - | - | -
Xanthosine transport via diffusion (extracellular to periplasm) | Xanthosine [extraorganism] ⇌ Xanthosine [periplasm] | several | - | - | -
L-xylulose transport via diffusion (extracellular to periplasm) | xylu-L [extraorganism] ⇌ xylu-L [periplasm] | several | - | - | -
D-xylose transport via diffusion (extracellular to periplasm) | xyl-D [extraorganism] ⇌ xyl-D [periplasm] | several | - | - | -
Zinc (Zn+2) transport via diffusion (extracellular to periplasm) | Zinc [extraorganism] ⇌ Zinc [periplasm] | several | - | - | -

Subsystem: Transport, Outer Membrane Porin